octanoyl-[acyl-carrier protein] biosynthesis (mitochondria, yeast) in Pseudomonas putida KT2440
Subsystem of RA8 (SystemsBioinformatics/pub-data), a genome-scale metabolic model of Pseudomonas putida KT2440. It holds 5 reactions and 8 genes.

1. butyryl-[acp]:malonyl-[acyl-carrier protein] C-acyltransferase (decarboxylating);beta-ketohexanoyl-[acp] synthase;3-oxo-hexanoyl-[acp] synthase;3-oxoacyl-[acyl-carrier-protein] synthase (RXN-9516), EC 2.3.1.179, 2.3.1.41
   Butyryl-ACP + Malonyl-acyl-carrierprotein- + H+ -> 3-Oxohexanoyl-[acp] + Acyl carrier protein + CO2  (system)
   Genes: PP_4175

2. malonyl CoA-acyl carrier protein transacylase;malonyl-CoA-ACP transacylase;malonyl-CoA:ACP transacylase;[acyl-carrier protein] S-malonyltransferase;[acp] S-malonyltransferase;malonyl CoA-acyl carrier protein transacylase, mitochondrial;malonyl-CoA:[acyl-carrier protein] S-malonyltransferase;[acyl-carrier-protein] S-malonyltransferase (MALONYL-COA-ACP-TRANSACYL-RXN), EC 2.3.1.86, 2.3.1.85, 2.3.1.39
   Acyl carrier protein + malonyl-CoA -> CoA + Malonyl-acyl-carrierprotein-  (system)
   Genes: PP_1913

3. acetoacetyl-[acp] synthase;;3-oxoacyl-[acyl-carrier-protein] synthase (3-OXOACYL-ACP-SYNTH-BASE-RXN), EC 2.3.1.179, 2.3.1.41, 2.3.1.85, 2.3.1.86
   Acetyl-ACP + Malonyl-acyl-carrierprotein- + H+ -> Acyl carrier protein + Acetoacetyl-ACP + CO2  (system)
   Genes: PP_1916 or PP_4175

4. acetoacetyl-[acyl-carrier-protein]:NADPH+ oxidoreductase;acetoacyl-[acp] reductase;3-oxoacyl-[acyl-carrier-protein] reductase;acetoacetyl-[acyl-carrier protein] reductase;acetoacetyl-[acp] reductase (RXN-9514), EC 2.3.1.86, 2.3.1.85, 1.1.1.100
   Acetoacetyl-ACP + NADPH + H+ -> Beta-3-hydroxybutyryl-ACPs + NADP+  (system)
   Genes: PP_0581 or PP_1914 or PP_2711 or PP_2783

5. (R)-3-hydroxybutanoyl-[acp] dehydratase;3-hydroxyacyl-ACP dehydratase, mitochondrial;(R)-3-hydroxybutanoyl-[acyl-carrier protein] hydro-lyase;(3R)-3-hydroxybutanoyl-[acyl-carrier-protein] dehydrase;(3R)-3-hydroxybutanoyl-[acyl-carrier protein] dehydratase (4.2.1.58-RXN), EC 2.3.1.86, 2.3.1.85, 4.2.1.59
   Beta-3-hydroxybutyryl-ACPs -> Crotonyl-ACPs + H2O  (system)
   Genes: PP_1602

Genes: PP_4175, PP_1913, PP_1916, PP_0581, PP_1914, PP_2711, PP_2783, PP_1602